A KEGG organism pathway
Organism: Pectobacterium aroidearum (Prokaryotes > Bacteria > Enterobacteria > Pectobacterium) (part 6 of 9)
Derived from the reference map by orthology, which does not show that the pathway is active here.

[Further reactions]
- 5-Carboxy-2-pentenoyl-CoA <=> (3S)-3-Hydroxyadipyl-CoA. 5-Carboxy-2-pentenoyl-CoA + H2O <=> (3S)-3-Hydroxyadipyl-CoA (R06942, EC 4.2.1.17). Catalysed by 3-hydroxyacyl-CoA dehydrogenase / enoyl-CoA hydratase / 3-hydroxybutyryl-CoA epimerase: fadJ; 3-hydroxyacyl-CoA dehydrogenase / enoyl-CoA hydratase / 3-hydroxybutyryl-CoA epimerase / enoyl-CoA isomerase: fadB.
- (3S)-3-Hydroxyadipyl-CoA <=> 3-Oxoadipyl-CoA. (3S)-3-Hydroxyadipyl-CoA + NAD+ <=> 3-Oxoadipyl-CoA + NADH + H+ (R06941, EC 1.1.1.35). Catalysed by 3-hydroxyacyl-CoA dehydrogenase / enoyl-CoA hydratase / 3-hydroxybutyryl-CoA epimerase: fadJ; 3-hydroxyacyl-CoA dehydrogenase / enoyl-CoA hydratase / 3-hydroxybutyryl-CoA epimerase / enoyl-CoA isomerase: fadB.
- 3-Oxoadipyl-CoA <=> Succinyl-CoA. Succinyl-CoA + Acetyl-CoA <=> CoA + 3-Oxoadipyl-CoA (R00829, EC 2.3.1.16). Catalysed by acetyl-CoA acyltransferase: fadI, fadA.
- 3,4-Dihydroxy-L-phenylalanine <=> 4,5-seco-Dopa. 3,4-Dihydroxy-L-phenylalanine + Oxygen <=> 4,5-seco-Dopa (R08836, EC 1.13.11.-). Catalysed by 4,5-DOPA dioxygenase extradiol: ygiD (I2D83_20295).
- Coproporphyrin III <=> Fe-coproporphyrin III. Fe-coproporphyrin III + 2 H+ <=> Coproporphyrin III + Fe2+ (R11329, EC 4.99.1.9). Catalysed by protoporphyrin/coproporphyrin ferrochelatase: hemH.
- L-Leucine <=> 4-Methyl-2-oxopentanoate. L-Leucine + 2-Oxoglutarate <=> 4-Methyl-2-oxopentanoate + L-Glutamate (R01090, EC 2.6.1.42). Catalysed by branched-chain amino acid aminotransferase: I2D83_01110, I2D83_07875.
- L-Galactose <=> L-Galactono-1,4-lactone. L-Galactose + NAD+ <=> L-Galactono-1,4-lactone + NADH + H+ (R07675, EC 1.1.1.122). Catalysed by D-threo-aldose 1-dehydrogenase: I2D83_19585.
- Oxaloacetate <=> L-Aspartate. L-Aspartate + 2-Oxoglutarate <=> Oxaloacetate + L-Glutamate (R00355, EC 2.6.1.1). Catalysed by aspartate aminotransferase: I2D83_09765.
- Pyruvate <=> L-Alanine. L-Alanine + 2-Oxoglutarate <=> Pyruvate + L-Glutamate (R00258, EC 2.6.1.2). Catalysed by alanine-synthesizing transaminase: I2D83_07540.
- N-Acetyl-L-citrulline <=> L-Citrulline. N-Acetyl-L-citrulline + H2O <=> Acetate + L-Citrulline (R09107, EC 3.5.1.16). Catalysed by acetylornithine deacetylase: argE.
- Anthraniloyl-CoA <=> 2-Methylquinolin-4-ol. Anthraniloyl-CoA + 2 Malonyl-CoA <=> 2-Methylquinolin-4-ol + 3 CO2 + 3 CoA (R12049, EC 2.3.1.-). Catalysed by acyl carrier protein: acpP (I2D83_13350).
- Indoleglycerol phosphate <=> Indole. Indoleglycerol phosphate <=> Indole + D-Glyceraldehyde 3-phosphate (R02340, EC 4.2.1.20). Catalysed by tryptophan synthase alpha chain: trpA; tryptophan synthase beta chain: trpB.
- Acetate <=> Acetyl-CoA. ATP + Acetate + CoA <=> AMP + Diphosphate + Acetyl-CoA (R00235, EC 6.2.1.1). Catalysed by acetyl-CoA synthetase: acs (I2D83_18245).
- L-Gulonate <=> L-Gulono-1,4-lactone. L-Gulono-1,4-lactone + H2O <=> L-Gulonate (R02933, EC 3.1.1.17). Catalysed by gluconolactonase: I2D83_03345.
- CO2 <=> Formate. CO2 + Hydrogen <=> Formate (R12754, EC 1.17.98.5). Catalysed by formate dehydrogenase (hydrogenase) / hydrogen-dependent carbon dioxide reductase: fdhF (I2D83_15085).
- 5,10-Methylenetetrahydrofolate <=> 5-Methyltetrahydrofolate. 5-Methyltetrahydrofolate + NAD+ <=> 5,10-Methylenetetrahydrofolate + NADH + H+ (R07168, EC 1.5.1.54). Catalysed by methylenetetrahydrofolate reductase (NADH): metF (I2D83_00985).
- D-Galactonate <=> 2-Dehydro-3-deoxy-D-galactonate. D-Galactonate <=> 2-Dehydro-3-deoxy-D-galactonate + H2O (R03033, EC 4.2.1.6). Catalysed by galactonate dehydratase: I2D83_07930.
- Cadaverine <=> 5-Aminopentanal. Cadaverine + 2-Oxoglutarate <=> 5-Aminopentanal + L-Glutamate (R12214, EC 2.6.1.82). Catalysed by putrescine aminotransferase: ygjG (I2D83_14910), I2D83_19570.
- 5-Aminopentanal <=> 5-Aminopentanoate. 5-Aminopentanal + NAD+ + H2O <=> 5-Aminopentanoate + NADH + H+ (R12215, EC 1.2.1.19). Catalysed by aminobutyraldehyde dehydrogenase: patD (I2D83_14915).
- Phosphoenolpyruvate <=> 3-Phosphonopyruvate (R00661, EC 5.4.2.9). Catalysed by phosphoenolpyruvate phosphomutase: aepX (I2D83_19365).
- 3-Phosphonopyruvate <=> Phosphonoacetaldehyde. 3-Phosphonopyruvate <=> Phosphonoacetaldehyde + CO2 (R04053, EC 4.1.1.82). Catalysed by phosphonopyruvate decarboxylase: aepY (I2D83_19360).
- Thiamin monophosphate <=> Thiamine. Thiamin monophosphate + H2O <=> Thiamine + Orthophosphate (R02135, EC 3.1.3.1, 3.1.3.100). Catalysed by alkaline phosphatase: I2D83_01725; ribosome biogenesis GTPase / thiamine phosphate phosphatase: rsgA (I2D83_02625).
- L-Threonine <=> 2-Oxobutanoate. L-Threonine <=> 2-Oxobutanoate + Ammonia (R00996, EC 4.3.1.19). Catalysed by threonine dehydratase: ilvA (I2D83_01120).
- 7,8-Dihydroneopterin 3'-triphosphate <=> 6-Pyruvoyltetrahydropterin. 7,8-Dihydroneopterin 3'-triphosphate <=> 6-Pyruvoyltetrahydropterin + Triphosphate (R04286, EC 4.2.3.12). Catalysed by 6-pyruvoyltetrahydropterin/6-carboxytetrahydropterin synthase: queD.
- Ammonia <=> L-Glutamine. ATP + L-Glutamate + Ammonia <=> ADP + Orthophosphate + L-Glutamine (R00253, EC 6.3.1.2). Catalysed by glutamine synthetase: glnA (I2D83_21860).
- (2R)-3-Sulfolactate <=> 3-Sulfopyruvate. (2R)-3-Sulfolactate + NAD+ <=> 3-Sulfopyruvate + NADH + H+ (R07136, EC 1.1.1.37). Catalysed by malate dehydrogenase: mdh.
- L-Aspartate 4-semialdehyde <=> L-2,4-Diaminobutanoate. L-Glutamate + L-Aspartate 4-semialdehyde <=> 2-Oxoglutarate + L-2,4-Diaminobutanoate (R06977, EC 2.6.1.76). Catalysed by diaminobutyrate-2-oxoglutarate transaminase: I2D83_11170.
- 3-Oxopropanoate <=> Acetyl-CoA. 3-Oxopropanoate + CoA + NAD+ <=> Acetyl-CoA + CO2 + NADH + H+ (R00705, EC 1.2.1.18, 1.2.1.27). Catalysed by malonate-semialdehyde dehydrogenase (acetylating) / methylmalonate-semialdehyde dehydrogenase: I2D83_15340.
- 3-Oxopropanoate <=> Acetyl-CoA. 3-Oxopropanoate + CoA + NADP+ <=> Acetyl-CoA + CO2 + NADPH + H+ (R00706, EC 1.2.1.18). Catalysed by malonate-semialdehyde dehydrogenase (acetylating) / methylmalonate-semialdehyde dehydrogenase: I2D83_15340.
- O-Phospho-L-homoserine <=> L-Threonine. O-Phospho-L-homoserine + H2O <=> L-Threonine + Orthophosphate (R01466, EC 4.2.3.1). Catalysed by threonine synthase: thrC (I2D83_03475).
- Reduced FMN <=> FMN. Reduced FMN + NAD+ <=> FMN + NADH + H+ (R05705, EC 1.5.1.39, 1.5.1.41). Catalysed by NAD(P)H-flavin reductase: fre (I2D83_20965); FMN reductase [NAD(P)H]: I2D83_20165.
- 1-Dephospho-KDO2-lipid A <=> 1-PEtN-KDO2-lipid A. Phosphatidylethanolamine + 1-Dephospho-KDO2-lipid A <=> Diacylglycerol + 1-PEtN-KDO2-lipid A (R12202, EC 2.7.8.43). Catalysed by lipid A ethanolaminephosphotransferase: eptA (I2D83_02190), I2D83_11430.
- Uracil <=> (Z)-3-Ureidoacrylate peracid. Uracil + Reduced FMN + Oxygen <=> (Z)-3-Ureidoacrylate peracid + FMN (R09936, EC 1.14.99.46). Catalysed by flavin reductase: I2D83_11520.
- L-Serine <=> Pyruvate. L-Serine <=> Pyruvate + Ammonia (R00220, EC 4.3.1.17, 4.3.1.19). Catalysed by L-serine dehydratase: I2D83_06905, sdaA (I2D83_10480); threonine dehydratase: ilvA.
- 8-Amino-7-(carboxyamino)nonanoate <=> Dethiobiotin. 8-Amino-7-(carboxyamino)nonanoate + ATP <=> Dethiobiotin + ADP + Orthophosphate (R12934, EC 6.3.3.3). Catalysed by dethiobiotin synthetase: bioD.
- Decaprenol phosphate + UDP-N-acetyl-D-glucosamine <=> GlcNAc-pyrophosphoryldecaprenol. UDP-N-acetyl-D-glucosamine + Decaprenol phosphate <=> UMP + GlcNAc-pyrophosphoryldecaprenol (R12075, EC 2.7.8.35). Catalysed by UDP-GlcNAc:undecaprenyl-phosphate/decaprenyl-phosphate GlcNAc-1-phosphate transferase: wecA (I2D83_01215), wecA (I2D83_15525).
- GDP-4-dehydro-6-deoxy-D-mannose <=> GDP-4-amino-4,6-dideoxy-alpha-D-mannose. GDP-4-amino-4,6-dideoxy-alpha-D-mannose + 2-Oxoglutarate <=> GDP-4-dehydro-6-deoxy-D-mannose + L-Glutamate (R10460, EC 2.6.1.102). Catalysed by perosamine synthetase: I2D83_04605, I2D83_04610.
- 1D-myo-Inositol 3-phosphate <=> myo-Inositol. 1D-myo-Inositol 3-phosphate + H2O <=> myo-Inositol + Orthophosphate (R01187, EC 3.1.3.25). Catalysed by myo-inositol-1(or 4)-monophosphatase: suhB (I2D83_06495).
- L-Arginine <=> Agmatine. L-Arginine <=> Agmatine + CO2 (R00566, EC 4.1.1.19). Catalysed by arginine decarboxylase: speA (I2D83_03270).
- (S)-Malate <=> Pyruvate + CO2. (S)-Malate + NADP+ <=> Pyruvate + CO2 + NADPH + H+ (R00216, EC 1.1.1.40). Catalysed by malate dehydrogenase (oxaloacetate-decarboxylating)(NADP+): maeB (I2D83_18040).
- sn-Glycerol 3-phosphate <=> 1-Acyl-sn-glycerol 3-phosphate. sn-Glycerol 3-phosphate + Acyl-CoA <=> 1-Acyl-sn-glycerol 3-phosphate + CoA (R00851, EC 2.3.1.15). Catalysed by glycerol-3-phosphate O-acyltransferase: plsB (I2D83_19105).
- 1-Acyl-sn-glycerol 3-phosphate <=> Phosphatidate. Phosphatidate + CoA <=> 1-Acyl-sn-glycerol 3-phosphate + Acyl-CoA (R02241, EC 2.3.1.51). Catalysed by 1-acyl-sn-glycerol-3-phosphate acyltransferase: I2D83_20190.
- (S)-1-Pyrroline-5-carboxylate <=> L-Proline. L-Proline + NAD+ <=> (S)-1-Pyrroline-5-carboxylate + NADH + H+ (R01248, EC 1.5.1.2). Catalysed by pyrroline-5-carboxylate reductase: I2D83_04460.
- 1,6-Anhydro-N-acetyl-beta-muramate <=> N-Acetylmuramic acid 6-phosphate. ATP + 1,6-Anhydro-N-acetyl-beta-muramate + H2O <=> ADP + N-Acetylmuramic acid 6-phosphate (R12755, EC 2.7.1.170). Catalysed by anhydro-N-acetylmuramic acid kinase: anmK (I2D83_12740).
- Prephenate <=> L-Arogenate. Oxaloacetate + L-Arogenate <=> L-Aspartate + Prephenate (R01731, EC 2.6.1.57). Catalysed by aromatic-amino-acid transaminase: I2D83_04725.
- alpha-D-Glucose 6-phosphate <=> D-Glucose 1-phosphate. D-Glucose 1-phosphate <=> alpha-D-Glucose 6-phosphate (R00959, EC 5.4.2.2). Catalysed by phosphoglucomutase: pgm.
- L-Ornithine <=> D-Ornithine (R00672, EC 5.1.1.10). Catalysed by amino-acid racemase: I2D83_16190.
- L-Arogenate <=> L-Phenylalanine. L-Arogenate <=> L-Phenylalanine + H2O + CO2 (R00691, EC 4.2.1.51). Catalysed by chorismate mutase / prephenate dehydratase: pheA.
- N-Acetyl-D-glucosamine <=> N-Acetyl-D-glucosamine 6-phosphate. ATP + N-Acetyl-D-glucosamine <=> ADP + N-Acetyl-D-glucosamine 6-phosphate (R01201, EC 2.7.1.59). Catalysed by N-acetylglucosamine kinase: nagK (I2D83_13210).
- L-Ornithine <=> Putrescine. L-Ornithine <=> Putrescine + CO2 (R00670, EC 4.1.1.17). Catalysed by ornithine decarboxylase: I2D83_17610.
- Nitrite <=> Ammonia. Ammonia + 3 NADP+ + 2 H2O <=> Nitrite + 3 NADPH + 3 H+ (R00789, EC 1.7.1.4). Catalysed by nitrite reductase [NAD(P)H]: nirD.
- UDP-glucuronate <=> UDP-D-galacturonate (R01385, EC 5.1.3.6). Catalysed by UDP-glucuronate 4-epimerase: I2D83_15480.
- Hexadecanoic acid <=> Palmitoyl-CoA. ATP + Hexadecanoic acid + CoA <=> AMP + Palmitoyl-CoA + Diphosphate (R01280, EC 6.2.1.3). Catalysed by long-chain-fatty-acid---CoA ligase: I2D83_03780, fadD (I2D83_10520).
- Ubiquinone + NADH + H+ => Ubiquinol + NAD+. Ubiquinone + NADH + H+ + 4 H+ <=> Ubiquinol + NAD+ + 4 H+ (R11945, EC 7.1.1.2). Catalysed by NADH-quinone oxidoreductase subunit A: I2D83_07550; NADH-quinone oxidoreductase subunit B: I2D83_07555; NADH-quinone oxidoreductase subunit E: nuoE (I2D83_07565); NADH-quinone oxidoreductase subunit F: nuoF (I2D83_07570); NADH-quinone oxidoreductase subunit G: nuoG (I2D83_07575); NADH-quinone oxidoreductase subunit H: nuoH (I2D83_07580); NADH-quinone oxidoreductase subunit I: nuoI (I2D83_07585); NADH-quinone oxidoreductase subunit J: nuoJ (I2D83_07590); NADH-quinone oxidoreductase subunit K: nuoK (I2D83_07595); NADH-quinone oxidoreductase subunit L: nuoL (I2D83_07600); NADH-quinone oxidoreductase subunit M: nuoM (I2D83_07605); NADH-quinone oxidoreductase subunit N: nuoN (I2D83_07610); NADH-quinone oxidoreductase subunit C/D: nuoC (I2D83_07560).
- D-Ribose 5-phosphate <=> 5-Phospho-alpha-D-ribose 1-diphosphate. ATP + D-Ribose 5-phosphate <=> AMP + 5-Phospho-alpha-D-ribose 1-diphosphate (R01049, EC 2.7.6.1). Catalysed by ribose-phosphate pyrophosphokinase: prs (I2D83_11385).
- 2-Oxoadipate <=> Glutaryl-CoA. 2-Oxoadipate + CoA + NAD+ <=> Glutaryl-CoA + CO2 + NADH + H+ (R01933, EC 1.2.1.-). Catalysed by dihydrolipoyl dehydrogenase: lpdA; 2-oxoglutarate dehydrogenase E2 component (dihydrolipoamide succinyltransferase): odhB.
- 6-Deoxy-6-sulfo-D-fructose 1-phosphate <=> (2S)-3-Sulfolactaldehyde. 6-Deoxy-6-sulfo-D-fructose 1-phosphate <=> Glycerone phosphate + (2S)-3-Sulfolactaldehyde (R10760, EC 4.1.2.57). Catalysed by sulfofructosephosphate aldolase: I2D83_10590.
- Malonyl-[acyl-carrier protein] + Hexadecanoyl-[acp] <=> 3-Oxostearoyl-[acp]. Hexadecanoyl-[acp] + Malonyl-[acyl-carrier protein] <=> 3-Oxostearoyl-[acp] + Acyl-carrier protein + CO2 (R07762, EC 2.3.1.179, 2.3.1.41). Catalysed by 3-oxoacyl-[acyl-carrier-protein] synthase I: fabB; 3-oxoacyl-[acyl-carrier-protein] synthase II: fabF.
- 3-Oxostearoyl-[acp] <=> (3R)-3-Hydroxyoctadecanoyl-[acyl-carrier protein]. 3-Oxostearoyl-[acp] + NADPH + H+ <=> (3R)-3-Hydroxyoctadecanoyl-[acyl-carrier protein] + NADP+ (R07763, EC 1.1.1.100). Catalysed by 3-oxoacyl-[acyl-carrier protein] reductase: I2D83_04110, fabG, I2D83_14510.
- (3R)-3-Hydroxyoctadecanoyl-[acyl-carrier protein] <=> (2E)-Octadecenoyl-[acp]. (3R)-3-Hydroxyoctadecanoyl-[acyl-carrier protein] <=> (2E)-Octadecenoyl-[acp] + H2O (R07764, EC 2.3.1.-, 4.2.1.-). Catalysed by 3-hydroxyacyl-[acyl-carrier-protein] dehydratase: fabZ.
- (2E)-Octadecenoyl-[acp] <=> Octadecanoyl-[acyl-carrier protein]. (2E)-Octadecenoyl-[acp] + NADH + H+ <=> Octadecanoyl-[acyl-carrier protein] + NAD+ (R07765, EC 1.3.1.9). Catalysed by enoyl-[acyl-carrier protein] reductase I: fabI.
- Octanoic acid <=> [Lipoyl-carrier protein E2]-N6-octanoyl-L-lysine. ATP + Octanoic acid + Lipoyl-carrier protein E2 <=> [Lipoyl-carrier protein E2]-N6-octanoyl-L-lysine + AMP + Diphosphate (R12429, EC 6.3.1.20). Catalysed by lipoate---protein ligase: I2D83_13160.
- Retinol <=> Retinal. Retinol + NAD+ <=> Retinal + NADH + H+ (R02124, EC 1.1.1.1). Catalysed by S-(hydroxymethyl)glutathione dehydrogenase / alcohol dehydrogenase: I2D83_09195; alcohol dehydrogenase, propanol-preferring: adhP (I2D83_06700).
- CoA <=> Acyl-carrier protein. CoA + Apo-[acyl-carrier protein] <=> Adenosine 3',5'-bisphosphate + Acyl-carrier protein (R01625, EC 2.7.8.7). Catalysed by holo-[acyl-carrier protein] synthase: I2D83_06330; enterobactin synthetase component D / holo-[acyl-carrier protein] synthase: I2D83_19450.
- Acyl-carrier protein <=> Pantetheine 4'-phosphate. Acyl-carrier protein + H2O <=> Pantetheine 4'-phosphate + Apo-[acyl-carrier protein] (R01623, EC 3.1.4.14). Catalysed by acyl carrier protein phosphodiesterase: I2D83_16885.
- Pantetheine 4'-phosphate <=> Dephospho-CoA. Dephospho-CoA + H2O <=> Pantetheine 4'-phosphate + AMP (R03036, EC 3.6.1.9). Catalysed by nucleoside triphosphate diphosphatase: mazG (I2D83_04895).
- Butanoyl-CoA <=> Acetoacetyl-CoA. Butanoyl-CoA + Acetoacetate <=> Butanoic acid + Acetoacetyl-CoA (R01365, EC 2.8.3.9). Catalysed by acetate CoA/acetoacetate CoA-transferase alpha subunit: atoD (I2D83_16240); acetate CoA/acetoacetate CoA-transferase beta subunit: I2D83_16245.
- Acetoacetyl-CoA <=> Acetoacetate. Acetoacetyl-CoA + Acetate <=> Acetoacetate + Acetyl-CoA (R01359, EC 2.8.3.8). Catalysed by acetate CoA/acetoacetate CoA-transferase alpha subunit: atoD; acetate CoA/acetoacetate CoA-transferase beta subunit: I2D83_16245.
- (S)-3-Hydroxybutanoyl-CoA <=> (R)-3-Hydroxybutanoyl-CoA (R03276, EC 5.1.2.3). Catalysed by 3-hydroxyacyl-CoA dehydrogenase / enoyl-CoA hydratase / 3-hydroxybutyryl-CoA epimerase: fadJ; 3-hydroxyacyl-CoA dehydrogenase / enoyl-CoA hydratase / 3-hydroxybutyryl-CoA epimerase / enoyl-CoA isomerase: fadB.
- 3-Oxopropanoate <=> beta-Alanine. beta-Alanine + 2-Oxoglutarate <=> 3-Oxopropanoate + L-Glutamate (R00908, EC 2.6.1.19). Catalysed by 4-aminobutyrate aminotransferase: I2D83_11935.
- Propanoyl-CoA <=> Propanoyl phosphate. Propanoyl-CoA + Orthophosphate <=> Propanoyl phosphate + CoA (R00921, EC 2.3.1.8). Catalysed by phosphate acetyltransferase: pta.
- Propanoyl-CoA <=> 2-Methylacetoacetyl-CoA. Propanoyl-CoA + Acetyl-CoA <=> CoA + 2-Methylacetoacetyl-CoA (R00927, EC 2.3.1.16). Catalysed by acetyl-CoA acyltransferase: fadI, fadA.
- 2,5-Dichloro-4-oxohex-2-enedioate <=> 2,5-Dichloro-carboxymethylenebut-2-en-4-olide. 2,5-Dichloro-carboxymethylenebut-2-en-4-olide + H2O <=> 2,5-Dichloro-4-oxohex-2-enedioate (R06835, EC 3.1.1.45). Catalysed by carboxymethylenebutenolidase: I2D83_21085.
- Fumarate <=> L-Aspartate. L-Aspartate <=> Fumarate + Ammonia (R00490, EC 4.3.1.1). Catalysed by aspartate ammonia-lyase: aspA (I2D83_19135), aspA (I2D83_19765).
- L-Glutamate <=> L-Glutamine. L-Glutamine + H2O <=> L-Glutamate + Ammonia (R00256, EC 6.3.5.5). Catalysed by carbamoyl-phosphate synthase large subunit: carB; carbamoyl-phosphate synthase small subunit: carA.
- 2-Oxoglutaramate <=> 2-Oxoglutarate. 2-Oxoglutaramate + H2O <=> 2-Oxoglutarate + Ammonia (R00269, EC 3.5.1.3). Catalysed by omega-amidase: I2D83_05305.
- L-Glutamate <=> D-Glutamate (R00260, EC 5.1.1.3). Catalysed by glutamate racemase: murI (I2D83_01020).
- 2-Oxoglutarate <=> L-Glutamate. 2 L-Glutamate + NADP+ <=> L-Glutamine + 2-Oxoglutarate + NADPH + H+ (R00114, EC 1.4.1.13). Catalysed by glutamate synthase (NADPH) large chain: gltB; glutamate synthase (NADPH) small chain: I2D83_20370.
- L-Glutamate <=> (S)-1-Pyrroline-5-carboxylate. (S)-1-Pyrroline-5-carboxylate + NAD+ + 2 H2O <=> L-Glutamate + NADH + H+ (R00707, EC 1.2.1.88). Catalysed by RHH-type transcriptional regulator, proline utilization regulon repressor / proline dehydrogenase / delta 1-pyrroline-5-carboxylate dehydrogenase: putA.
- 2-Hydroxy-3-oxopropanoate <=> 2-Dehydro-3-deoxy-D-glucarate. 2-Hydroxy-3-oxopropanoate + Pyruvate <=> 2-Dehydro-3-deoxy-D-glucarate (R03277, EC 4.1.2.20). Catalysed by 2-dehydro-3-deoxyglucarate aldolase: garL (I2D83_04860).
- Glyoxylate <=> Glycolate. Glycolate + NADP+ <=> Glyoxylate + NADPH + H+ (R00465, EC 1.1.1.79). Catalysed by glyoxylate/hydroxypyruvate/2-ketogluconate reductase: ghrB.
- (4R)-4-Hydroxy-2-oxoglutarate <=> L-erythro-4-Hydroxyglutamate. L-erythro-4-Hydroxyglutamate + 2-Oxoglutarate <=> (4R)-4-Hydroxy-2-oxoglutarate + L-Glutamate (R05052, EC 2.6.1.1). Catalysed by aspartate aminotransferase: I2D83_09765.
- L-erythro-4-Hydroxyglutamate <=> L-1-Pyrroline-3-hydroxy-5-carboxylate. L-1-Pyrroline-3-hydroxy-5-carboxylate + NAD+ + 2 H2O <=> L-erythro-4-Hydroxyglutamate + NADH + H+ (R04444, EC 1.2.1.88). Catalysed by RHH-type transcriptional regulator, proline utilization regulon repressor / proline dehydrogenase / delta 1-pyrroline-5-carboxylate dehydrogenase: putA.
- L-erythro-4-Hydroxyglutamate <=> L-1-Pyrroline-3-hydroxy-5-carboxylate. L-1-Pyrroline-3-hydroxy-5-carboxylate + NADP+ + 2 H2O <=> L-erythro-4-Hydroxyglutamate + NADPH + H+ (R04445, EC 1.2.1.88). Catalysed by RHH-type transcriptional regulator, proline utilization regulon repressor / proline dehydrogenase / delta 1-pyrroline-5-carboxylate dehydrogenase: putA.
- L-erythro-4-Hydroxyglutamate <=> L-4-Hydroxyglutamate semialdehyde. L-erythro-4-Hydroxyglutamate + NADH + H+ <=> L-4-Hydroxyglutamate semialdehyde + NAD+ + H2O (R05051, EC 1.2.1.88). Catalysed by RHH-type transcriptional regulator, proline utilization regulon repressor / proline dehydrogenase / delta 1-pyrroline-5-carboxylate dehydrogenase: putA.
- (4R)-4-Hydroxy-2-oxoglutarate <=> L-erythro-4-Hydroxyglutamate. D-Aspartate + (4R)-4-Hydroxy-2-oxoglutarate <=> Oxaloacetate + L-erythro-4-Hydroxyglutamate (R05053, EC 2.6.1.21). Catalysed by D-alanine transaminase: I2D83_07090.
- Glycolaldehyde <=> Glycolate. Glycolaldehyde + NAD+ + H2O <=> Glycolate + NADH + H+ (R01333, EC 1.2.1.21). Catalysed by lactaldehyde dehydrogenase / glycolaldehyde dehydrogenase: aldA (I2D83_21415).
- Pyridoxine <=> Pyridoxine phosphate. ATP + Pyridoxine <=> ADP + Pyridoxine phosphate (R01909, EC 2.7.1.35). Catalysed by pyridoxine kinase: pdxY (I2D83_12720).
- Glycine <=> L-2-Amino-3-oxobutanoic acid. Acetyl-CoA + Glycine <=> CoA + L-2-Amino-3-oxobutanoic acid (R00371, EC 2.3.1.29). Catalysed by glycine C-acetyltransferase: I2D83_21170.
- L-Threonine <=> L-2-Amino-3-oxobutanoic acid. L-Threonine + NAD+ <=> L-2-Amino-3-oxobutanoic acid + NADH + H+ (R01465, EC 1.1.1.103). Catalysed by threonine 3-dehydrogenase: tdh (I2D83_21165).
- Ammonia <=> Hydroxylamine. Ammonia + NAD+ + H2O <=> Hydroxylamine + NADH + H+ (R00143, EC 1.7.99.1). Catalysed by hydroxylamine reductase: hcp (I2D83_09395).
- Carbamoyl phosphate + Oxamate <=> Oxalureate. Carbamoyl phosphate + Oxamate <=> Orthophosphate + Oxalureate (R02937, EC 2.1.3.5). Catalysed by oxamate carbamoyltransferase: I2D83_05250.
- L-Aspartate <=> D-Aspartate (R00491, EC 5.1.1.13). Catalysed by aspartate racemase: I2D83_14970, I2D83_15110.
- Pyruvate <=> (S)-Lactate. (S)-Lactate + 2 Ferricytochrome c <=> Pyruvate + 2 Ferrocytochrome c + 2 H+ (R00196, EC 1.1.2.3). Catalysed by L-lactate dehydrogenase (cytochrome): lldD (I2D83_21410).
- Acetate <=> Acetyl adenylate. ATP + Acetate <=> Diphosphate + Acetyl adenylate (R00316, EC 6.2.1.1). Catalysed by acetyl-CoA synthetase: acs.
- Acetyl adenylate <=> Acetyl-CoA. Acetyl adenylate + CoA <=> AMP + Acetyl-CoA (R00236, EC 6.2.1.1). Catalysed by acetyl-CoA synthetase: acs.
- Acetaldehyde <=> Acetate. Acetaldehyde + NADP+ + H2O <=> Acetate + NADPH + H+ (R00711, EC 1.2.1.-). Catalysed by aldehyde dehydrogenase: I2D83_21530.
- Methylphosphonate <=> alpha-D-Ribose 1-methylphosphonate 5-triphosphate. ATP + Methylphosphonate <=> alpha-D-Ribose 1-methylphosphonate 5-triphosphate + Adenine (R10185, EC 2.7.8.37). Catalysed by alpha-D-ribose 1-methylphosphonate 5-triphosphate synthase subunit PhnL: phnL (I2D83_17510), phnL (I2D83_19325); alpha-D-ribose 1-methylphosphonate 5-triphosphate synthase subunit PhnI: I2D83_17525, I2D83_19340; alpha-D-ribose 1-methylphosphonate 5-triphosphate synthase subunit PhnH: phnH (I2D83_17530), phnH (I2D83_19345); alpha-D-ribose 1-methylphosphonate 5-triphosphate synthase subunit PhnG: phnG (I2D83_17535), phnG (I2D83_19350).
- alpha-D-Ribose 1-methylphosphonate 5-triphosphate <=> alpha-D-Ribose 1-methylphosphonate 5-phosphate. alpha-D-Ribose 1-methylphosphonate 5-triphosphate + H2O <=> alpha-D-Ribose 1-methylphosphonate 5-phosphate + Diphosphate (R10186, EC 3.6.1.63). Catalysed by alpha-D-ribose 1-methylphosphonate 5-triphosphate diphosphatase: phnM (I2D83_17505), phnM (I2D83_19320).
- alpha-D-Ribose 1-methylphosphonate 5-phosphate <=> alpha-D-Ribose 1,2-cyclic phosphate 5-phosphate. alpha-D-Ribose 1-methylphosphonate 5-phosphate + S-Adenosyl-L-methionine + Reduced acceptor <=> alpha-D-Ribose 1,2-cyclic phosphate 5-phosphate + Methane + L-Methionine + 5'-Deoxyadenosine + Acceptor (R10204, EC 4.7.1.1). Catalysed by alpha-D-ribose 1-methylphosphonate 5-phosphate C-P lyase: I2D83_17520, I2D83_19335.
- alpha-D-Ribose 1,2-cyclic phosphate 5-phosphate <=> D-Ribose 1,5-bisphosphate. alpha-D-Ribose 1,2-cyclic phosphate 5-phosphate + H2O <=> D-Ribose 1,5-bisphosphate (R10205, EC 3.1.4.55). Catalysed by phosphoribosyl 1,2-cyclic phosphate phosphodiesterase: phnP (I2D83_19310).
- D-Ribose 1,5-bisphosphate <=> 5-Phospho-alpha-D-ribose 1-diphosphate. D-Ribose 1,5-bisphosphate + ATP <=> 5-Phospho-alpha-D-ribose 1-diphosphate + ADP (R06836, EC 2.7.4.23). Catalysed by ribose 1,5-bisphosphokinase: phnN (I2D83_19315).
- Methylglyoxal <=> Pyruvate. Methylglyoxal + NAD+ + H2O <=> Pyruvate + NADH + H+ (R00203, EC 1.2.1.22). Catalysed by lactaldehyde dehydrogenase / glycolaldehyde dehydrogenase: aldA.
- Acetyl phosphate <=> Acetate. Acetyl phosphate + H2O <=> Acetate + Orthophosphate (R00317, EC 3.6.1.7). Catalysed by acylphosphatase: yccX (I2D83_13535).
- Pyruvate <=> Acetyl-CoA. Acetyl-CoA + Formate <=> CoA + Pyruvate (R00212, EC 2.3.1.54). Catalysed by formate C-acetyltransferase: pflB (I2D83_09505).
- Pyruvate <=> (R)-Lactate. (R)-Lactate + NAD+ <=> Pyruvate + NADH + H+ (R00704, EC 1.1.1.28). Catalysed by D-lactate dehydrogenase: I2D83_12300.
- Pyruvate <=> L-Cysteine. L-Cysteine + H2O <=> Hydrogen sulfide + Pyruvate + Ammonia (R00782, EC 4.4.1.13). Catalysed by cysteine-S-conjugate beta-lyase: metC.
- L-Cystine <=> Thiocysteine. L-Cystine + H2O <=> Pyruvate + Ammonia + Thiocysteine (R02408, EC 4.4.1.13). Catalysed by cysteine-S-conjugate beta-lyase: metC.
- L-Cysteate <=> 3-Sulfopyruvate. L-Cysteate + 2-Oxoglutarate <=> 3-Sulfopyruvate + L-Glutamate (R02433, EC 2.6.1.1). Catalysed by aspartate aminotransferase: I2D83_09765.
- L-Cysteate <=> Pyruvate. L-Cysteate + H2O <=> Pyruvate + HSO3- + Ammonia (R07634, EC 4.4.1.25). Catalysed by L-cysteate sulfo-lyase: I2D83_14975.
- Pyruvate <=> D-Alanine. D-Alanine + 2-Oxoglutarate <=> Pyruvate + D-Glutamate (R01148, EC 2.6.1.21). Catalysed by D-alanine transaminase: I2D83_07090.
- D-Alanine <=> D-Alanyl-D-alanine. ATP + 2 D-Alanine <=> ADP + Orthophosphate + D-Alanyl-D-alanine (R01150, EC 6.3.2.4). Catalysed by D-alanine-D-alanine ligase: I2D83_03865.
- D-Alanine <=> O-D-Alanyl-poly(ribitol phosphate). ATP + D-Alanine + Poly(ribitol phosphate) <=> AMP + Diphosphate + O-D-Alanyl-poly(ribitol phosphate) (R02718, EC 6.1.1.13). Catalysed by D-alanine--poly(phosphoribitol) ligase subunit 1: I2D83_07045; D-alanine--poly(phosphoribitol) ligase subunit 2: I2D83_07050.
- Pyruvate <=> D-Alanine. D-Amino acid + Pyruvate <=> 2-Oxo acid + D-Alanine (R01344, EC 2.6.1.21). Catalysed by D-alanine transaminase: I2D83_07090.
- Pyruvate <=> Mercaptopyruvate. Mercaptopyruvate + Thioredoxin <=> Hydrogen sulfide + Pyruvate + Thioredoxin disulfide (R03105, EC 2.8.1.2). Catalysed by thiosulfate/3-mercaptopyruvate sulfurtransferase: sseA (I2D83_06560).
- L-Cysteine <=> D-Cysteine (R00903, EC 5.1.1.10). Catalysed by amino-acid racemase: I2D83_16190.
- 3-Sulfinylpyruvate <=> 3-Sulfino-L-alanine. 3-Sulfino-L-alanine + 2-Oxoglutarate <=> 3-Sulfinylpyruvate + L-Glutamate (R02619, EC 2.6.1.1). Catalysed by aspartate aminotransferase: I2D83_09765.
- L-Cysteine + [Enzyme]-cysteine <=> [Enzyme]-S-sulfanylcysteine. [Enzyme]-cysteine + L-Cysteine <=> [Enzyme]-S-sulfanylcysteine + L-Alanine (R07460, EC 2.8.1.7). Catalysed by cysteine desulfurase: I2D83_06510.
- Mercaptopyruvate <=> L-Cysteine. L-Cysteine + 2-Oxoglutarate <=> Mercaptopyruvate + Glutamate (R00896, EC 2.6.1.1). Catalysed by aspartate aminotransferase: I2D83_09765.
- Methylglyoxal <=> Hydroxyacetone. Methylglyoxal + NADPH + H+ <=> Hydroxyacetone + NADP+ (R02528, EC 1.1.1.-). Catalysed by NADP-dependent alcohol dehydrogenase: yqhD (I2D83_20170).
- Phosphoenolpyruvate <=> Pyruvate. Nucleoside triphosphate + Pyruvate <=> NDP + Phosphoenolpyruvate (R02320, EC 2.7.1.40). Catalysed by pyruvate kinase: pyk, pykF.
- Oxaloacetate <=> L-Aspartate. L-Aspartate + H2O + Oxygen <=> Oxaloacetate + Ammonia + Hydrogen peroxide (R00357, EC 1.4.3.16). Catalysed by L-aspartate oxidase: nadB.
- Glyoxylate <=> Glycolate. Glycolate + NAD+ <=> Glyoxylate + NADH + H+ (R00717, EC 1.1.1.29). Catalysed by glycerate dehydrogenase: I2D83_09160.
- 2-Oxoglutarate <=> Succinyl-CoA. 2-Oxoglutarate + CoA + NAD+ <=> Succinyl-CoA + CO2 + NADH + H+ (R08549, EC 1.2.1.105). Catalysed by 2-oxoglutarate dehydrogenase E1 component: I2D83_14720, sucA; dihydrolipoyl dehydrogenase: lpdA; 2-oxoglutarate dehydrogenase E2 component (dihydrolipoamide succinyltransferase): odhB.
- L-Glutamine <=> D-Glutamine (R00579, EC 5.1.1.10). Catalysed by amino-acid racemase: I2D83_16190.
- Long-chain acyl-[acyl-carrier protein] <=> 5'-Methylthioadenosine. Acyl-[acyl-carrier protein] + S-Adenosyl-L-methionine <=> Acyl-carrier protein + 5'-Methylthioadenosine + N-Acyl-L-homoserine lactone (R08940, EC 2.3.1.184). Catalysed by acyl homoserine lactone synthase: I2D83_21480.
- 2-Methylprop-2-enoyl-CoA <=> (S)-3-Hydroxyisobutyryl-CoA. 2-Methylprop-2-enoyl-CoA + H2O <=> (S)-3-Hydroxyisobutyryl-CoA (R04224, EC 4.2.1.17). Catalysed by 3-hydroxyacyl-CoA dehydrogenase / enoyl-CoA hydratase / 3-hydroxybutyryl-CoA epimerase: fadJ; 3-hydroxyacyl-CoA dehydrogenase / enoyl-CoA hydratase / 3-hydroxybutyryl-CoA epimerase / enoyl-CoA isomerase: fadB.
- (S)-Methylmalonate semialdehyde <=> Propanoyl-CoA. (S)-Methylmalonate semialdehyde + CoA + NAD+ <=> Propanoyl-CoA + CO2 + NADH + H+ (R00935, EC 1.2.1.27). Catalysed by malonate-semialdehyde dehydrogenase (acetylating) / methylmalonate-semialdehyde dehydrogenase: I2D83_15340.
- (9Z,12Z,15Z)-Octadecatrienoic acid <=> Phosphatidylcholine. Phosphatidylcholine + H2O <=> 1-Acyl-sn-glycero-3-phosphocholine + (9Z,12Z,15Z)-Octadecatrienoic acid (R07859, EC 3.1.1.4). Catalysed by phospholipase A1/A2: pldA (I2D83_01470).

The pathway described above: Metabolic pathways - Pectobacterium aroidearum
KEGG pathway pari01100
